One subsystem of Rectum.out.p_ctg.gfa.seq.fa.len.linear.fa.bin.313 (ParkinsonLab/ChickenGIT_modeling), a genome-scale metabolic model of an organism or community that the file does not name: 4 reactions and 1 gene.

reaction | equation | compartment | EC | gene rule | PMID
10-Formyltetrahydrofolate:L-glutamate ligase (ADP-forming) | ATP + L-Glutamate + 10-Formyltetrahydrofolate → ADP + Phosphate + H+ + 10-Formyl-THF-L-glutamate | cytosol | 6.3.2.12 | Rectum_out_p_ctg_gfa_seq_fa_len_linear_f_730456_731595 | -
2-amino-4-hydroxy-6-hydroxymethyl-7,8-dihydropteridine:4-aminobenzoate 2-amino-4-hydroxydihydropteridine-6-methenyltransferase | ABEE + 6-hydroxymethyl dihydropterin → H2O + Dihydropteroate | cytosol | 2.5.1.15 | - | -
7,8-dihydropteroate:L-glutamate ligase (ADP-forming) | ATP + L-Glutamate + Dihydropteroate → ADP + Phosphate + H+ + Dihydrofolate | cytosol | 6.3.2.12 | Rectum_out_p_ctg_gfa_seq_fa_len_linear_f_730456_731595 | -
2-amino-4-hydroxy-6-hydroxymethyl-7,8-dihydropteridine-diphosphate:4-aminobenzoate 2-amino-4-hydroxydihydropteridine-6-methenyltransferase | ABEE + 2-Amino-4-hydroxy-6-hydroxymethyl-7-8-dihydropteridinediphosphate → H+ + PPi + Dihydropteroate | cytosol | 2.5.1.15 | - | -

Subsystem: tetrahydrofolate biosynthesis II